Fatty acid metabolism - Clostridium gelidum
KEGG pathway cgel01212
Organism: Clostridium gelidum (Prokaryotes > Bacteria > Clostridia > Clostridium)
Projected from a reference pathway through KEGG orthologs, so not all of it need apply to this organism.
Class: Pathway map

Fatty acid biosynthesis, elongation (module M00083, complete in this genome)
Step 1: Acetyl-[acyl-carrier protein] + Malonyl-[acyl-carrier protein] => Acetoacetyl-[acp]. Acetyl-[acyl-carrier protein] + Malonyl-[acyl-carrier protein] <=> Acetoacetyl-[acp] + CO2 + Acyl-carrier protein (R04355, EC 2.3.1.179). Catalysed by 3-oxoacyl-[acyl-carrier-protein] synthase II: fabF (psyc5s11_43350).
Step 2: Acetoacetyl-[acp] => (3R)-3-Hydroxybutanoyl-[acyl-carrier protein]. (3R)-3-Hydroxybutanoyl-[acyl-carrier protein] + NADP+ <=> Acetoacetyl-[acp] + NADPH + H+ (R04533, EC 1.1.1.100). Catalysed by 3-oxoacyl-[acyl-carrier protein] reductase: fabG_1 (psyc5s11_16230), fabG_2 (psyc5s11_39780), fabG_3 (psyc5s11_43360).
Step 3: (3R)-3-Hydroxybutanoyl-[acyl-carrier protein] => But-2-enoyl-[acyl-carrier protein]. (3R)-3-Hydroxybutanoyl-[acyl-carrier protein] <=> But-2-enoyl-[acyl-carrier protein] + H2O (R04428, EC 4.2.1.59). Catalysed by 3-hydroxyacyl-[acyl-carrier-protein] dehydratase: fabZ (psyc5s11_43330).
Step 4: But-2-enoyl-[acyl-carrier protein] => Butyryl-[acp]. Butyryl-[acp] + NAD+ <=> But-2-enoyl-[acyl-carrier protein] + NADH + H+ (R04429, EC 1.3.1.9). Catalysed by enoyl-[acyl-carrier protein] reductase II: psyc5s11_43380.
Step 5: Butyryl-[acp] + Malonyl-[acyl-carrier protein] => 3-Oxohexanoyl-[acp]. Butyryl-[acp] + Malonyl-[acyl-carrier protein] <=> 3-Oxohexanoyl-[acp] + CO2 + Acyl-carrier protein (R04952, EC 2.3.1.179). Catalysed by 3-oxoacyl-[acyl-carrier-protein] synthase II: fabF.
Step 6: 3-Oxohexanoyl-[acp] => (3R)-3-Hydroxyhexanoyl-[acyl-carrier protein]. (3R)-3-Hydroxyhexanoyl-[acyl-carrier protein] + NADP+ <=> 3-Oxohexanoyl-[acp] + NADPH + H+ (R04953, EC 1.1.1.100). Catalysed by 3-oxoacyl-[acyl-carrier protein] reductase: fabG_1, fabG_2, fabG_3.
Step 7: (3R)-3-Hydroxyhexanoyl-[acyl-carrier protein] => trans-Hex-2-enoyl-[acp]. (3R)-3-Hydroxyhexanoyl-[acyl-carrier protein] <=> trans-Hex-2-enoyl-[acp] + H2O (R04954, EC 4.2.1.59). Catalysed by 3-hydroxyacyl-[acyl-carrier-protein] dehydratase: fabZ.
Step 8: trans-Hex-2-enoyl-[acp] => Hexanoyl-[acp]. Hexanoyl-[acp] + NAD+ <=> trans-Hex-2-enoyl-[acp] + NADH + H+ (R04955, EC 1.3.1.9). Catalysed by enoyl-[acyl-carrier protein] reductase II: psyc5s11_43380.
Step 9: Hexanoyl-[acp] + Malonyl-[acyl-carrier protein] => 3-Oxooctanoyl-[acp]. Hexanoyl-[acp] + Malonyl-[acyl-carrier protein] <=> 3-Oxooctanoyl-[acp] + CO2 + Acyl-carrier protein (R04957, EC 2.3.1.179). Catalysed by 3-oxoacyl-[acyl-carrier-protein] synthase II: fabF.
Step 10: 3-Oxooctanoyl-[acp] => (3R)-3-Hydroxyoctanoyl-[acyl-carrier protein]. (3R)-3-Hydroxyoctanoyl-[acyl-carrier protein] + NADP+ <=> 3-Oxooctanoyl-[acp] + NADPH + H+ (R04536, EC 1.1.1.100). Catalysed by 3-oxoacyl-[acyl-carrier protein] reductase: fabG_1, fabG_2, fabG_3.
Step 11: (3R)-3-Hydroxyoctanoyl-[acyl-carrier protein] => trans-Oct-2-enoyl-[acp]. (3R)-3-Hydroxyoctanoyl-[acyl-carrier protein] <=> trans-Oct-2-enoyl-[acp] + H2O (R04537, EC 4.2.1.59). Catalysed by 3-hydroxyacyl-[acyl-carrier-protein] dehydratase: fabZ.
Step 12: trans-Oct-2-enoyl-[acp] => Octanoyl-[acp]. Octanoyl-[acp] + NAD+ <=> trans-Oct-2-enoyl-[acp] + NADH + H+ (R04958, EC 1.3.1.9). Catalysed by enoyl-[acyl-carrier protein] reductase II: psyc5s11_43380.
Step 13: Octanoyl-[acp] + Malonyl-[acyl-carrier protein] => 3-Oxodecanoyl-[acp]. Octanoyl-[acp] + Malonyl-[acyl-carrier protein] <=> 3-Oxodecanoyl-[acp] + CO2 + Acyl-carrier protein (R04960, EC 2.3.1.179). Catalysed by 3-oxoacyl-[acyl-carrier-protein] synthase II: fabF.
Step 14: 3-Oxodecanoyl-[acp] => (3R)-3-Hydroxydecanoyl-[acyl-carrier protein]. (3R)-3-Hydroxydecanoyl-[acyl-carrier protein] + NADP+ <=> 3-Oxodecanoyl-[acp] + NADPH (R04534, EC 1.1.1.100). Catalysed by 3-oxoacyl-[acyl-carrier protein] reductase: fabG_1, fabG_2, fabG_3.
Step 15: (3R)-3-Hydroxydecanoyl-[acyl-carrier protein] => trans-Dec-2-enoyl-[acp]. (3R)-3-Hydroxydecanoyl-[acyl-carrier protein] <=> trans-Dec-2-enoyl-[acp] + H2O (R04535, EC 4.2.1.59). Catalysed by 3-hydroxyacyl-[acyl-carrier-protein] dehydratase: fabZ.
Step 16: trans-Dec-2-enoyl-[acp] => Decanoyl-[acp]. Decanoyl-[acp] + NAD+ <=> trans-Dec-2-enoyl-[acp] + NADH + H+ (R04961, EC 1.3.1.9). Catalysed by enoyl-[acyl-carrier protein] reductase II: psyc5s11_43380.
Step 17: Decanoyl-[acp] + Malonyl-[acyl-carrier protein] => 3-Oxododecanoyl-[acp]. Decanoyl-[acp] + Malonyl-[acyl-carrier protein] <=> 3-Oxododecanoyl-[acp] + CO2 + Acyl-carrier protein (R04963, EC 2.3.1.179). Catalysed by 3-oxoacyl-[acyl-carrier-protein] synthase II: fabF.
Step 18: 3-Oxododecanoyl-[acp] => (3R)-3-Hydroxydodecanoyl-[acyl-carrier protein]. (3R)-3-Hydroxydodecanoyl-[acyl-carrier protein] + NADP+ <=> 3-Oxododecanoyl-[acp] + NADPH + H+ (R04964, EC 1.1.1.100). Catalysed by 3-oxoacyl-[acyl-carrier protein] reductase: fabG_1, fabG_2, fabG_3.
Step 19: (3R)-3-Hydroxydodecanoyl-[acyl-carrier protein] => trans-Dodec-2-enoyl-[acp]. (3R)-3-Hydroxydodecanoyl-[acyl-carrier protein] <=> trans-Dodec-2-enoyl-[acp] + H2O (R04965, EC 4.2.1.59). Catalysed by 3-hydroxyacyl-[acyl-carrier-protein] dehydratase: fabZ.
Step 20: trans-Dodec-2-enoyl-[acp] => Dodecanoyl-[acyl-carrier protein]. Dodecanoyl-[acyl-carrier protein] + NAD+ <=> trans-Dodec-2-enoyl-[acp] + NADH + H+ (R04724, EC 1.3.1.9). Catalysed by enoyl-[acyl-carrier protein] reductase II: psyc5s11_43380.
Step 21: Dodecanoyl-[acyl-carrier protein] + Malonyl-[acyl-carrier protein] => 3-Oxotetradecanoyl-[acp]. Dodecanoyl-[acyl-carrier protein] + Malonyl-[acyl-carrier protein] <=> 3-Oxotetradecanoyl-[acp] + CO2 + Acyl-carrier protein (R04726, EC 2.3.1.179). Catalysed by 3-oxoacyl-[acyl-carrier-protein] synthase II: fabF.
Step 22: 3-Oxotetradecanoyl-[acp] => (3R)-3-Hydroxytetradecanoyl-[acyl-carrier protein]. (3R)-3-Hydroxytetradecanoyl-[acyl-carrier protein] + NADP+ <=> 3-Oxotetradecanoyl-[acp] + NADPH + H+ (R04566, EC 1.1.1.100). Catalysed by 3-oxoacyl-[acyl-carrier protein] reductase: fabG_1, fabG_2, fabG_3.
Step 23: (3R)-3-Hydroxytetradecanoyl-[acyl-carrier protein] => trans-Tetradec-2-enoyl-[acp]. (3R)-3-Hydroxytetradecanoyl-[acyl-carrier protein] <=> trans-Tetradec-2-enoyl-[acp] + H2O (R04568, EC 4.2.1.59). Catalysed by 3-hydroxyacyl-[acyl-carrier-protein] dehydratase: fabZ.
Step 24: trans-Tetradec-2-enoyl-[acp] => Tetradecanoyl-[acp]. Tetradecanoyl-[acp] + NAD+ <=> trans-Tetradec-2-enoyl-[acp] + NADH + H+ (R04966, EC 1.3.1.9). Catalysed by enoyl-[acyl-carrier protein] reductase II: psyc5s11_43380.
Step 25: Tetradecanoyl-[acp] + Malonyl-[acyl-carrier protein] => 3-Oxohexadecanoyl-[acp]. Tetradecanoyl-[acp] + Malonyl-[acyl-carrier protein] <=> 3-Oxohexadecanoyl-[acp] + CO2 + Acyl-carrier protein (R04968, EC 2.3.1.179). Catalysed by 3-oxoacyl-[acyl-carrier-protein] synthase II: fabF.
Step 26: 3-Oxohexadecanoyl-[acp] => (3R)-3-Hydroxypalmitoyl-[acyl-carrier protein]. (3R)-3-Hydroxypalmitoyl-[acyl-carrier protein] + NADP+ <=> 3-Oxohexadecanoyl-[acp] + NADPH + H+ (R04543, EC 1.1.1.100). Catalysed by 3-oxoacyl-[acyl-carrier protein] reductase: fabG_1, fabG_2, fabG_3.
Step 27: (3R)-3-Hydroxypalmitoyl-[acyl-carrier protein] => trans-Hexadec-2-enoyl-[acp]. (3R)-3-Hydroxypalmitoyl-[acyl-carrier protein] <=> trans-Hexadec-2-enoyl-[acp] + H2O (R04544, EC 4.2.1.59). Catalysed by 3-hydroxyacyl-[acyl-carrier-protein] dehydratase: fabZ.
Step 28: trans-Hexadec-2-enoyl-[acp] => Hexadecanoyl-[acp]. Hexadecanoyl-[acp] + NAD+ <=> trans-Hexadec-2-enoyl-[acp] + NADH + H+ (R04969, EC 1.3.1.9). Catalysed by enoyl-[acyl-carrier protein] reductase II: psyc5s11_43380.

Fatty acid biosynthesis, initiation (module M00082, complete in this genome)
Step 1: Acetyl-CoA => Malonyl-CoA. ATP + Acetyl-CoA + HCO3- <=> ADP + Orthophosphate + Malonyl-CoA (R00742, EC 6.4.1.2). Catalysed by acetyl-CoA carboxylase, biotin carboxylase subunit: accC1 (psyc5s11_34960), accC (psyc5s11_43320); acetyl-CoA carboxylase carboxyl transferase subunit alpha: accA (psyc5s11_43300); acetyl-CoA carboxylase carboxyl transferase subunit beta: accD (psyc5s11_43310); acetyl-CoA carboxylase biotin carboxyl carrier protein: accB (psyc5s11_43340).
Step 2: Malonyl-CoA => Malonyl-[acyl-carrier protein]. Malonyl-CoA + Acyl-carrier protein <=> CoA + Malonyl-[acyl-carrier protein] (R01626, EC 2.3.1.39). Catalysed by [acyl-carrier-protein] S-malonyltransferase: fabD (psyc5s11_43370).
Step 3: From the substrate of step 1: Acetyl-CoA => Acetyl-[acyl-carrier protein]. Reaction R01624. No gene is listed for this step.
Step 4: Acetyl-[acyl-carrier protein] + Malonyl-[acyl-carrier protein] => Acetoacetyl-[acp]. Reaction R04355 (fabF), as in step 1 of module M00083.
- Alternative to steps 3-4: Acetyl-CoA + Malonyl-[acyl-carrier protein] => Acetoacetyl-[acp]. Acetyl-CoA + Malonyl-[acyl-carrier protein] <=> Acetoacetyl-[acp] + CoA + CO2 (R10707, EC 2.3.1.180). Catalysed by 3-oxoacyl-[acyl-carrier-protein] synthase III: fabH (psyc5s11_43400).

Further reactions
- Hexanoyl-CoA => trans-Hex-2-enoyl-CoA. Hexanoyl-CoA + FAD <=> trans-Hex-2-enoyl-CoA + FADH2 (R04751, EC 1.3.8.1). Catalysed by butyryl-CoA dehydrogenase: bcd (psyc5s11_03830), bcd2_1 (psyc5s11_17930), bcd2_2 (psyc5s11_17990).
- 3-Oxohexanoyl-CoA <=> Butanoyl-CoA + Acetyl-CoA. Acetyl-CoA + Butanoyl-CoA <=> CoA + 3-Oxohexanoyl-CoA (R01177, EC 2.3.1.9). Catalysed by acetyl-CoA C-acetyltransferase: thl (psyc5s11_05700), thil (psyc5s11_54680).
- Butanoyl-CoA <=> Crotonoyl-CoA. Butanoyl-CoA + FAD <=> FADH2 + Crotonoyl-CoA (R01175, EC 1.3.8.1). Catalysed by butyryl-CoA dehydrogenase: bcd, bcd2_1, bcd2_2.
- Acetoacetyl-CoA <=> Acetyl-CoA. 2 Acetyl-CoA <=> CoA + Acetoacetyl-CoA (R00238, EC 2.3.1.9). Catalysed by acetyl-CoA C-acetyltransferase: thl, thil.
- Hexadecanoyl-[acp] => 3-Oxostearoyl-[acp]. Hexadecanoyl-[acp] + Malonyl-[acyl-carrier protein] <=> 3-Oxostearoyl-[acp] + Acyl-carrier protein + CO2 (R07762, EC 2.3.1.179). Catalysed by 3-oxoacyl-[acyl-carrier-protein] synthase II: fabF.
- 3-Oxostearoyl-[acp] => (3R)-3-Hydroxyoctadecanoyl-[acyl-carrier protein]. 3-Oxostearoyl-[acp] + NADPH + H+ <=> (3R)-3-Hydroxyoctadecanoyl-[acyl-carrier protein] + NADP+ (R07763, EC 1.1.1.100). Catalysed by 3-oxoacyl-[acyl-carrier protein] reductase: fabG_1, fabG_2, fabG_3.
- (3R)-3-Hydroxyoctadecanoyl-[acyl-carrier protein] => (2E)-Octadecenoyl-[acp]. (3R)-3-Hydroxyoctadecanoyl-[acyl-carrier protein] <=> (2E)-Octadecenoyl-[acp] + H2O (R07764, EC 2.3.1.-, 4.2.1.-). Catalysed by 3-hydroxyacyl-[acyl-carrier-protein] dehydratase: fabZ.
- (2E)-Octadecenoyl-[acp] => Octadecanoyl-[acyl-carrier protein]. (2E)-Octadecenoyl-[acp] + NADH + H+ <=> Octadecanoyl-[acyl-carrier protein] + NAD+ (R07765, EC 1.3.1.9). Catalysed by enoyl-[acyl-carrier protein] reductase II: psyc5s11_43380.

Modules complete in this genome
- Fatty acid biosynthesis, initiation (M00082)
- Fatty acid biosynthesis, elongation (M00083)
